645463.109.PATRIC.KEGGprot.bhi (csbl/cdifficile_diet_interactions), a genome-scale metabolic model of an organism or community that the file does not name: subsystems with one or two reactions
The model file names no subsystems; reactions are grouped by the subsystem or pathway that their identifiers have in BiGG, VMH, KEGG or MetaCyc, so a group may be only a fragment of its pathway.
Identifiers like pdc:CDIF630_01900 are KEGG genes, often of other species, which seem to stand in for this genome's matching genes.

1. ATP:molybdopterin adenylyltransferase, EC 2.7.7.75
   Molybdopterin + ATP <=> 5'-O-{[({[(5aR,8R,9aR)-2-amino-4-oxo-6-sulfanyl-7-sulfido-3,5,5a,8,9a,10-hexahydro-4H-pyrano[3,2-g]pteridin-8-yl]methoxy}phosphinato)oxy]phosphinato}adenosine + PPi  (cytosol)
   Genes: pdc:CDIF630_01900 or psub:Pelsub_P1356
2. Adenylyl-Molybdopterin:Molybdate Molybdate Transferase (Amp-Forming), EC 2.10.1.1
   Molybdate + 5'-O-{[({[(5aR,8R,9aR)-2-amino-4-oxo-6-sulfanyl-7-sulfido-3,5,5a,8,9a,10-hexahydro-4H-pyrano[3,2-g]pteridin-8-yl]methoxy}phosphinato)oxy]phosphinato}adenosine + H+ <=> Mo-molybdopterin + AMP + H2O  (cytosol)
   Genes: aai:AARI_04680 or iva:Isova_2221 or cdc:CD196_0962 or lxl:KDY119_02433 or vsh:BSZ05_14525 or dde:Dde_3228
Subsystem: molybdenum cofactor biosynthesis

1. Glutathione: 15-HPETE oxidoreductase, EC 1.11.1.9
   2 GSH + 15(S)-HPETE => Oxidized glutathione + 15(S)-HETE + H2O  (cytosol)
   Genes: hyh:D3Y59_01250
2. Glutathione: 5-HPETE oxidoreductase, EC 1.11.1.9
   5(S)-HPETE + 2 GSH => 5-HETE + H2O + Oxidized glutathione  (cytosol)
   Genes: hyh:D3Y59_01250
Subsystem: Arachidonic acid metabolism

1. (2-Aminoethyl)phosphonate:pyruvate aminotransferase, EC 2.6.1.37
   Ciliatine + Pyruvate <=> L-Alanine + Phosphonoacetaldehyde  (cytosol)
   Genes: cdc:CD196_0687
2. 2-Phosphonoacetaldehyde phosphonohydrolase, EC 3.11.1.1
   Phosphonoacetaldehyde + H2O => Phosphate + Acetaldehyde + H+  (cytosol)
   Genes: cdc:CD196_2693
Subsystem: Phosphonate and phosphinate metabolism

1. R06113, EC 3.2.1.122, 3.2.1.93
   H2O + Trehalose 6-phosphate <=> beta-D-Glucose + beta-D-Glucose 6-phosphate  (cytosol)
   Genes: cdc:CD196_2354 or cdc:CD196_2847 or cdc:CD196_2883 or pdc:CDIF630_01494 or elp:P12B_c3817 or cdf:CD630_08640
Subsystem: trehalose degradation I (low osmolarity)

1. Androsta-1,4-Diene-3,17-Dione,Nadh:Oxygen Oxidoreductase (9Alpha-Hydroxylating), EC 1.14.13.142
   1,4-Androstadiene-3,17-dione + NADH + O2 + H+ => 9alpha-Hydroxyandrosta-1,4-diene-3,17-dione + H2O + NAD  (cytosol)
   Genes: gmr:GmarT_59890
Subsystem: Steroid degradation

1. Dtdp-3-Amino-3,6-Dideoxy-Alpha-D-Galactopyranose:2-Oxoglutarate Aminotransferase, EC 2.6.1.90
   dTDP-3-amino-3,6-dideoxy-alpha-D-galactopyranose + 2-Oxoglutarate <=> TDP-3-keto-6-deoxy--alphaD-galactose + L-Glutamate  (cytosol)
   Genes: ag:AAS55722
2. Dtdp-4-Dehydro-6-Deoxy-Alpha-D-Glucopyranose:Dtdp-3-Dehydro-6-Deoxy-Alpha-D-Galactopyranose Isomerase, EC 5.3.2.3
   dTDP-4-oxo-6-deoxy-D-glucose <=> TDP-3-keto-6-deoxy--alphaD-galactose  (cytosol)
   Genes: ag:AAS55720
Subsystem: dTDP-3-acetamido-alpha-D-fucose biosynthesis

1. FMNH2:NAD+ oxidoreductase, EC 1.5.1.-, 1.5.1.29, 1.5.1.39
   FMNH2 + NAD <=> FMN + NADH + H+  (cytosol)
   Genes: bay:RBAM_004110 or mpi:Mpet_2012 or fpa:FPR_06350
2. FMN reductase, EC 1.5.1.-, 1.5.1.29, 1.5.1.38
   NADPH + FMN + H+ <=> NADP + FMNH2  (cytosol)
   Genes: bay:RBAM_004110 or mpi:Mpet_2012 or fpa:FPR_06350 or bmur:ABE28_013650
Subsystem: Butirosin and neomycin biosynthesis

1. N-cyclohexylformamide hydro-lyase, EC 4.2.1.103
   N-Cyclohexylformamide + H+ <=> Cyclohexyl isocyanide + H2O  (cytosol)
   Genes: mey:TM49_15320 or sip:N597_07555
2. epsilon-Caprolactone lactonohydrolase, EC 3.1.1.-, 3.1.1.17
   2-Oxepanone + H2O => 6-Hydroxyhexanoate + H+  (cytosol)
   Genes: kphy:AOZ06_24390 or lmoi:VV02_16325
Subsystem: Caprolactam degradation

1. Sulfatide sulfohydrolase, EC 3.1.6.1, 3.1.6.8
   Sulfatide + H2O <=> Sulfate + Cerebroside + H+  (cytosol)
   Genes: vir:X953_15095
2. Acylneuraminyl hydrolase, EC 3.2.1.18
   5-acetamido-3,5-dideoxy-D-glycero-beta-D-galacto-non-2-ulopyranosonate + Cerebroside <=> GM4 + H2O  (cytosol)
   Genes: tpyo:X956_00875
Subsystem: Sphingolipid metabolism

1. Estrone 3-sulfate sulfohydrolase, EC 3.1.6.1, 3.1.6.2
   Estrone 3-sulfate + H2O => Estrone + Sulfate + H+  (cytosol)
   Genes: vir:X953_15095
Subsystem: Steroid hormone biosynthesis

1. GDPmannose:dolichyl-phosphate O-beta-D-mannosyltransferase, EC 2.4.1.83
   Dolichyl phosphate + H+ + GDP-mannose <=> Dolichyl phosphate D-mannose + GDP  (cytosol)
   Genes: hals:D7D81_14135 or clg:Calag_0379
Subsystem: N-Glycan biosynthesis

1. Pyruvate Dehydrogenase, EC 1.2.1.-, 1.2.1.M10, 1.2.4.1
   NAD + CoA + Pyruvate <=> NADH + CO2 + Acetyl-CoA  (cytosol)
   Genes: cdc:CD196_0039 or cdc:CD196_0040 or cdc:CD196_0669 or lhf:JCM16775_0837 or lgo:JCM16774_1759
Subsystem: pyruvate fermentation to acetate and lactate I

1. D-Arabinose-5-Phosphate Aldose-Ketose-Isomerase, EC 5.3.1.13
   D-Ribulose5-phosphate <=> D-Arabinose5-phosphate  (cytosol)
   Genes: cdc:CD196_3443 or ncb:C0V82_16690 or pdc:CDIF630_03312
Subsystem: superpathway of (Kdo)2-lipid A biosynthesis

1. 2-Hydroxy-5-methyl-cis,cis-muconic-semialdehyde formylhydrolase, EC 3.7.1.9
   2-Hydroxy-5-methyl-cis,cis-muconic semialdehyde + H2O => 2-Hydroxy-cis-hex-2,4-dienoate + Formate + H+  (cytosol)
   Genes: pnp:IJ22_48610
Subsystem: Xylene degradation

1. Palmitoyl-Coa Deacylase, EC 3.1.2.2, 3.1.2.22
   Palmitoyl-CoA + H2O => Palmitate + CoA + H+  (cytosol)
   Genes: rst:ATY39_10555 or hhy:Halhy_3688
2. Acetyl-Coa C-Acyltransferase, Putative / 3-Ketoacyl-Coa Thiolase, Putative, EC 2.3.1.16, 2.3.1.9
   Acetyl-CoA + Butyryl-CoA <=> 3-Oxohexanoyl-CoA + CoA  (cytosol)
   Genes: cdf:CD630_10590 or cdc:CD196_2517 or cdc:CD196_2758
Subsystem: Fatty acid elongation

1. Dtdp-L-Mycarose:Demethyllactenocin 4'-O-Alpha-Mycarosyltransferase, EC 2.4.1.-
   dTDP-L-mycarose + Demethyllactenocin <=> dTDP + Demethylmacrocin  (cytosol)
   Genes: ag:AAD41824
Subsystem: Biosynthesis of 12-, 14- and 16-membered macrolides

1. Glu-Trna(Gln):L-Glutamine Amido-Ligase(Adp-Forming), EC 6.3.5.7
   Glu-tRNA(Gln) + H2O + ATP + L-Glutamine <=> Gln-tRNA(Gln) + ADP + Phosphate + L-Glutamate + H+  (cytosol)
   Genes: meth:MBMB1_0186
Subsystem: Aminoacyl-tRNA biosynthesis

1. 1-deoxy-1-imino-D-erythrose 4-phosphate synthase, EC 2.2.1.1
   Aminofructose 6-phosphate + ribose-5-phosphate <=> Iminoerythrose 4-phosphate + Sedoheptulose7-phosphate  (cytosol)
   Genes: cdf:CD630_34600 or apv:Apar_0129 or cdf:CD630_23220 or cdf:CD630_34590 or rfa:A3L23_04943 or cdf:CD630_23210
Subsystem: Biosynthesis of ansamycins

1. Transketolase, Putative, EC 2.2.1.1
   D-fructose-6-phosphate + Glyceraldehyde3-phosphate <=> D-Xylulose5-phosphate + D-Erythrose4-phosphate  (cytosol)
   Genes: cdf:CD630_34600 or apv:Apar_0129 or cdf:CD630_23220 or cdf:CD630_34590 or rfa:A3L23_04943 or cdf:CD630_23210
2. Sedoheptulose 1,7-Bisphosphate D-Glyceraldehyde-3-Phosphate-Lyase, EC 4.1.2.-, 4.1.2.13
   Glycerone-phosphate + D-Erythrose4-phosphate <=> Sedoheptulose 1,7-bisphosphate  (cytosol)
   Genes: cdc:CD196_2932 or cdc:CD196_0388
Subsystem: Carbon fixation in photosynthetic organisms

1. 2-Oxoglutarate dehydrogenase complex, EC 1.2.1.M9, 1.2.4.2, 1.8.1.4
   NAD + CoA + 2-Oxoglutarate <=> NADH + CO2 + Succinyl-CoA  (cytosol)
   Genes: cdc:CD196_0040 or cdc:CD196_0669
Subsystem: superpathway of cytosolic glycolysis (plants), pyruvate dehydrogenase and TCA cycle

1. S-Methyl-5'-Thioadenosine Amidohydrolase, EC 3.5.4.31
   5-Methylthioadenosine + H2O + H+ <=> 5'-Deoxy-5'-methylthioinosine + NH3  (cytosol)
   Genes: cdc:CD196_1953 or abao:BEQ56_08585 or cdf:CD630_20820 or barc:AOA65_0527 or cdc:CD196_2546
Subsystem: S-methyl-5'-thioadenosine degradation III

1. Atp:3'-Dephospho-Coa 5-Triphosphoribosyltransferase, EC 2.4.2.52, 2.7.8.25
   ATP + Dephospho-CoA <=> 2'-(5''-triphosphoribosyl)-3'-dephospho-CoA + Adenine  (cytosol)
   Genes: auh:AWM75_07060
Subsystem: citrate lyase activation

1. Isochorismate pyruvate-hydrolase, EC 3.3.2.1
   Isochorismate + H2O <=> 2,3-Dihydroxy-2,3-dihydrobenzoate + Pyruvate  (cytosol)
   Genes: thp:BG95_01290
Subsystem: Biosynthesis of siderophore group nonribosomal peptides

1. scyllo-inositol:NADP+ oxidoreductase, EC 1.1.1.-, 1.1.1.371
   scyllo-Inositol + NADP <=> 2-Inosose + NADPH + H+  (cytosol)
   Genes: cdc:CD196_2699
2. D-Chiro-Inositol:Nad+ Oxidoreductase, EC 1.1.1.18, 1.1.1.369
   (+)-chiro-inositol + NAD <=> (2R,3R,4S,5S,6R)-2,3,4,5,6-pentahydroxycyclohexanone + NADH + H+  (cytosol)
   Genes: str:Sterm_4008 or phy:AJ81_08215
Subsystem: Inositol phosphate metabolism

1. Phosphoenolpyruvate:glycerone phosphotransferase, EC 2.7.1.121
   Glycerone + Phosphoenolpyruvate => Pyruvate + Glycerone-phosphate  (cytosol)
   Genes: aua:M673_19535 or mant:BHD05_11420 or alf:CFBP5473_16445
Subsystem: glycerol degradation V

1. (S)-3-Hydroxybutanoyl-CoA:NADP+ oxidoreductase, EC 1.1.1.157, 1.1.1.36
   3-Hydroxybutanoyl-CoA + NADP <=> Acetoacetyl-CoA + NADPH + H+  (cytosol)
   Genes: cdf:CD630_10580
Subsystem: acetyl-CoA fermentation to butanoate II

1. Lycopene Beta-Cyclase, EC 5.5.1.19
   Lycopene => gamma-Carotene  (cytosol)
   Genes: ava:Ava_4521
Subsystem: Carotenoid biosynthesis

1. Trichloroethanol:NAD+ oxidoreductase, EC 1.1.1.1
   Chloral hydrate + NADH + H+ <=> Trichloroethanol + H2O + NAD  (cytosol)
   Genes: toc:Toce_0214 or pfu:PF0075
Subsystem: Metabolism of xenobiotics by cytochrome P450

1. Alcohol:Nad+ Oxidoreductase, EC 1.1.1.1
   (2-Naphthyl)methanol + NAD <=> 2-Naphthaldehyde + NADH + H+  (cytosol)
   Genes: toc:Toce_0214 or cdc:CD196_0353 or cdc:CD196_2753 or pdc:CDIF630_03291 or pfu:PF0075
2. 1-Hydroxymethylnaphthalene:Nad+ Oxidoreductase, EC 1.1.1.1
   1-Naphthalenemethanol + NAD <=> 1-Naphthaldehyde + NADH + H+  (cytosol)
   Genes: toc:Toce_0214 or cdc:CD196_0353 or cdc:CD196_2753 or pdc:CDIF630_03291 or pfu:PF0075
Subsystem: Naphthalene degradation

1. Retinol Dehydrogenase, EC 1.1.1.1, 1.1.1.105
   Retinol + NAD <=> Retinal + NADH + H+  (cytosol)
   Genes: toc:Toce_0214 or pfu:PF0075
Subsystem: Retinol metabolism

1. 5-Methyltetrahydrofolate:Corrinoid Co-Methyltransferase, EC 2.1.1.-, 2.1.1.258, 2.3.1.169
   Corrinoid + H+ + 5-Methyltetrahydrofolate <=> Methylcorrinoid + Tetrahydrofolate  (cytosol)
   Genes: cdf:CD630_07270
2. Succinyl-Coa:Malate Coa-Transferase, EC 2.8.3.-, 2.8.3.22
   Succinyl-CoA + L-Malate <=> Malyl-CoA + Succinate  (cytosol)
   Genes: cau:Caur_0178
Subsystem: Carbon fixation pathways in prokaryotes

1. rxn04482
   (S)-4-Hydroxymandelate + FMN <=> 4-Hydroxybenzoylformate + FMNH2  (cytosol)
   Genes: cdc:CD196_1125 or cdc:CD196_2228
Subsystem: Biosynthesis of vancomycin group antibiotics

1. (E)-cinnamoyl-CoA:(R)-phenyllactate CoA-transferase, EC 2.8.3.17
   (E)-Cinnamoyl-CoA + PLCT <=> (R)-Phenyllactyl-CoA + H+ + (E)-Cinnamate  (cytosol)
   Genes: cby:CLM_3725 or piv:NCTC13079_00074
Subsystem: Tropane, piperidine and pyridine alkaloid biosynthesis

1. N-(6-Aminohexanoyl)-6-aminohexanoate amidohydrolase, EC 3.5.1.46
   N-(6-Aminohexanoyl)-6-aminohexanoate + H2O <=> 2 Epsilcapramine  (cytosol)
   Genes: arr:ARUE_c40930
Subsystem: nylon-6 oligomer degradation

1. Succinyl-CoA:citramalate CoA-transferase, EC 2.8.3.7
   S-Citramalate + Succinyl-CoA <=> L-Citramalyl-CoA + Succinate  (cytosol)
   Genes: cau:Caur_0178
Subsystem: C5-Branched dibasic acid metabolism

1. Carbonic acid hydro-lyase, EC 4.2.1.1
   H+ + H2CO3 <=> H2O + CO2  (cytosol)
   Genes: aza:AZKH_0511 or cdf:CD630_22130
Subsystem: cyanate degradation

1. R07385, EC 3.1.4.4
   Plasmenylethanolamine + H2O <=> 2-Acyl-1-(1-alkenyl)-sn-glycero-3-phosphate + H+ + Aminoethanol  (cytosol)
   Genes: dex:HWD60_04795
Subsystem: Ether lipid metabolism

1. D-Alanine:(R)-Lactate Ligase (Adp-Forming), EC 6.1.2.1
   ATP + D-Alanine + D-Lactate <=> (2R)-2-(D-Alanyloxy)propanoic acid + ADP + Phosphate  (cytosol)
   Genes: efa:EF2294
Subsystem: vancomycin resistance I

1. Udp-N-Acetyl-D-Glucosamine:Undecaprenyl-Phosphate N-Acetyl-D-Glucosamine Phosphotransferase, EC 2.7.8.33
   UDP-N-acetylglucosamine + Undecaprenylphosphate <=> Undecaprenyl diphospho N-acetyl-glucosamine + UMP  (cytosol)
   Genes: pdc:CDIF630_01367
Subsystem: enterobacterial common antigen biosynthesis

1. 3-Hydroxy-3-(4-Methylpent-3-En-1-Yl)Glutaryl-Coa Acetate-Lyase (7-Methyl-3-Oxooct-6-Enoyl-Coa-Forming), EC 4.1.3.26, 4.1.3.4
   3-Hydroxy-3-(4-methylpent-3-en-1-yl)glutaryl-CoA <=> 7-Methyl-3-oxo-6-octenoyl-CoA + Acetate  (cytosol)
   Genes: cdc:CD196_0747
Subsystem: Geraniol degradation

1. Trans-Rxn0-239.Cp
   Nitrite [extracellular] + Nitrate [extracellular] <=> Nitrate [cytosol] + Nitrite [cytosol]
Subsystem: nitrate reduction I (denitrification)

1. RXN-9458.ce
   2 Fe2+ [extracellular] <=> 2 Fe2+ [cytosol]
Subsystem: iron reduction and absorption

1. SULFITE-REDUCTASE-FERREDOXIN-RXN, EC 1.8.7.1
   6 Oxidized-ferredoxins + 3 H2O + H2S <=> 6 Reduced-ferredoxins + 6 H+ + Sulfite  (cytosol)
Subsystem: assimilatory sulfate reduction II

1. L-Aspartate-4-Semialdehyde Hydro-Lyase (Adding Pyruvate And Cyclizing), EC 4.2.1.52
   Pyruvate + L-Aspartate4-semialdehyde => Dihydrodipicolinate + 2 H2O + H+  (cytosol)
Subsystem: L-lysine biosynthesis I

1. phosphomevalonate decarboxylase
   5-phosphomevalonate + H+ => H2O + CO2 + Isopentenyl phosphate  (cytosol)
Subsystem: mevalonate pathway II (archaea)

1. Farnesyl Diphosphate:Isopentenyl Diphosphate Farnesyl Cistransferase, EC 2.5.1.-
   Isopentenyldiphosphate + Farnesyldiphosphate => trans,trans,cis-Geranylgeranyl diphosphate + PPi + H+  (cytosol)
Subsystem: rubber biosynthesis

1. Udp-N-Acetyl-D-Mannosamine:N-Acetyl-Beta-D-Glucosaminyldiphosphoundecaprenol Beta-1,4-N-Acetylmannosaminyltransferase, EC 2.4.1.187
   Undecaprenyl diphospho N-acetyl-glucosamine + UDP-N-acetyl-D-mannosamine <=> N-Acetyl-beta-D-mannosaminyl-1,4-N-acetyl-D- glucosaminyldiphosphoundecaprenol + UDP  (cytosol)
Subsystem: poly(ribitol phosphate) wall teichoic acid biosynthesis I (B. subtilis)

1. Coupling Factors (F0, F1 And Cf1), EC 3.6.3.14, 7.1.2.2
   H2O [extracellular] + ATP [cytosol] + 3 H+ [extracellular] <=> ADP [cytosol] + Phosphate [cytosol] + 4 H+ [cytosol]
Subsystem: ATP biosynthesis

1. rxn41427_c, EC 2.8.1.m
   3 H+ + H2S + L-Aspartate4-semialdehyde + 2 Reduced-ferredoxins <=> H2O + Homocysteine + 2 Oxidized-ferredoxins  (cytosol)
Subsystem: L-methionine biosynthesis IV (archaea)

1. benzene-1,4-diol synthase, EC 3.5.4.-
   H2O + H+ + p-Aminophenol <=> NH3 + Quinol  (cytosol)
Subsystem: 4-aminophenol degradation

1. NITROGENASE-RXN, EC 1.18.6.1
   16 H2O + 16 ATP + N2 + 8 Reduced-ferredoxins <=> 16 ADP + 16 Phosphate + 2 NH3 + 6 H+ + H2 + 8 Oxidized-ferredoxins  (cytosol)
Subsystem: nitrogen fixation I (ferredoxin)

1. (-)-Beta-Phellandrene Synthase, EC 4.2.3.52
   Geranyldiphosphate => PPi + H+ + (-)-beta-Phellandrene  (cytosol)
Subsystem: oleoresin monoterpene volatiles biosynthesis

1. D-glucose transport in via proton symport (periplasm)
   D-Glucose [extracellular] + H+ [extracellular] <=> D-Glucose [cytosol] + H+ [cytosol]
Subsystem: 1,3-propanediol biosynthesis (engineered)